A KEGG organism pathway
Organism: Brucella abortus NCTC 10505 (Prokaryotes > Bacteria > Alphaproteobacteria > Brucella)
Projected from a reference pathway through KEGG orthologs, so not all of it need apply to this organism.

[Reaction sequence 1]
1. 5-Phospho-alpha-D-ribose 1-diphosphate + L-Glutamine => 5-Phosphoribosylamine. 5-Phosphoribosylamine + Diphosphate + L-Glutamate <=> L-Glutamine + 5-Phospho-alpha-D-ribose 1-diphosphate + H2O (R01072, EC 2.4.2.14). Catalysed by amidophosphoribosyltransferase: purF (DO78_388).
2. 5-Phosphoribosylamine => 5'-Phosphoribosylglycinamide. ATP + 5-Phosphoribosylamine + Glycine <=> ADP + Orthophosphate + 5'-Phosphoribosylglycinamide (R04144, EC 6.3.4.13). Catalysed by phosphoribosylamine---glycine ligase: purD (DO78_358).
3. 5'-Phosphoribosylglycinamide => 5'-Phosphoribosyl-N-formylglycinamide. 10-Formyltetrahydrofolate + 5'-Phosphoribosylglycinamide <=> Tetrahydrofolate + 5'-Phosphoribosyl-N-formylglycinamide (R04325, EC 2.1.2.2). Catalysed by phosphoribosylglycinamide formyltransferase 1: purN (DO78_633).
4. 5'-Phosphoribosyl-N-formylglycinamide => 2-(Formamido)-N1-(5'-phosphoribosyl)acetamidine. ATP + 5'-Phosphoribosyl-N-formylglycinamide + L-Glutamine + H2O <=> ADP + Orthophosphate + 2-(Formamido)-N1-(5'-phosphoribosyl)acetamidine + L-Glutamate (R04463, EC 6.3.5.3). Catalysed by phosphoribosylformylglycinamidine synthase subunit PurS: purS (DO78_760); phosphoribosylformylglycinamidine synthase subunit PurQ / glutaminase: purQ (DO78_759); phosphoribosylformylglycinamidine synthase subunit PurL: purL (DO78_756).
5. 2-(Formamido)-N1-(5'-phosphoribosyl)acetamidine => Aminoimidazole ribotide. ATP + 2-(Formamido)-N1-(5'-phosphoribosyl)acetamidine <=> ADP + Orthophosphate + Aminoimidazole ribotide (R04208, EC 6.3.3.1). Catalysed by phosphoribosylformylglycinamidine cyclo-ligase: purM (DO78_634).
6. Aminoimidazole ribotide => 5-Carboxyamino-1-(5-phospho-D-ribosyl)imidazole. ATP + Aminoimidazole ribotide + HCO3- <=> ADP + Orthophosphate + 5-Carboxyamino-1-(5-phospho-D-ribosyl)imidazole (R07404, EC 6.3.4.18). Catalysed by 5-(carboxyamino)imidazole ribonucleotide synthase: purK (DO78_1610).
7. 5-Carboxyamino-1-(5-phospho-D-ribosyl)imidazole <=> 1-(5-Phospho-D-ribosyl)-5-amino-4-imidazolecarboxylate (R07405, EC 5.4.99.18). Catalysed by 5-(carboxyamino)imidazole ribonucleotide mutase: purE (DO78_1609).
8. 1-(5-Phospho-D-ribosyl)-5-amino-4-imidazolecarboxylate <=> 1-(5'-Phosphoribosyl)-5-amino-4-(N-succinocarboxamide)-imidazole. ATP + 1-(5-Phospho-D-ribosyl)-5-amino-4-imidazolecarboxylate + L-Aspartate <=> ADP + Orthophosphate + 1-(5'-Phosphoribosyl)-5-amino-4-(N-succinocarboxamide)-imidazole (R04591, EC 6.3.2.6). Catalysed by phosphoribosylaminoimidazole-succinocarboxamide synthase: purC (DO78_761).
9. 1-(5'-Phosphoribosyl)-5-amino-4-(N-succinocarboxamide)-imidazole <=> 1-(5'-Phosphoribosyl)-5-amino-4-imidazolecarboxamide. 1-(5'-Phosphoribosyl)-5-amino-4-(N-succinocarboxamide)-imidazole <=> Fumarate + 1-(5'-Phosphoribosyl)-5-amino-4-imidazolecarboxamide (R04559, EC 4.3.2.2). Catalysed by adenylosuccinate lyase: purB (DO78_766).
10. 1-(5'-Phosphoribosyl)-5-amino-4-imidazolecarboxamide => 1-(5'-Phosphoribosyl)-5-formamido-4-imidazolecarboxamide. 10-Formyltetrahydrofolate + 1-(5'-Phosphoribosyl)-5-amino-4-imidazolecarboxamide <=> Tetrahydrofolate + 1-(5'-Phosphoribosyl)-5-formamido-4-imidazolecarboxamide (R04560, EC 2.1.2.3). Catalysed by phosphoribosylaminoimidazolecarboxamide formyltransferase / IMP cyclohydrolase: purH (DO78_1669).
11. 1-(5'-Phosphoribosyl)-5-formamido-4-imidazolecarboxamide <=> IMP. IMP + H2O <=> 1-(5'-Phosphoribosyl)-5-formamido-4-imidazolecarboxamide (R01127, EC 3.5.4.10). Catalysed by phosphoribosylaminoimidazolecarboxamide formyltransferase / IMP cyclohydrolase: purH.

[Reaction sequence 2 (genes listed for only part of it)]
1. AMP => IMP. Reaction R00181. No gene is listed for this step.
2. IMP => Inosine. IMP + H2O <=> Inosine + Orthophosphate (R01126, EC 3.1.3.5). Catalysed by 5'/3'-nucleotidase: surE (DO78_801).
3. From the substrate of step 1: AMP => Adenosine. AMP + H2O <=> Adenosine + Orthophosphate (R00183, EC 3.1.3.5). Catalysed by 5'/3'-nucleotidase: surE.
4. Adenosine => Inosine. Adenosine + H2O <=> Inosine + Ammonia (R01560, EC 3.5.4.4). Catalysed by purine-nucleoside/S-methyl-5'-thioadenosine phosphorylase / adenosine deaminase: DO78_1407.
5. Inosine <=> Hypoxanthine. Inosine + Orthophosphate <=> Hypoxanthine + alpha-D-Ribose 1-phosphate (R01863, EC 2.4.2.1). Catalysed by purine-nucleoside/S-methyl-5'-thioadenosine phosphorylase / adenosine deaminase: DO78_1407.
6. Hypoxanthine => Xanthine. Hypoxanthine + NAD+ + H2O <=> Xanthine + NADH + H+ (R01768, EC 1.17.1.4). Catalysed by xanthine dehydrogenase small subunit: xdhA (DO78_301); xanthine dehydrogenase large subunit: xdhB (DO78_302).
7. Xanthine => Urate. Xanthine + NAD+ + H2O <=> Urate + NADH + H+ (R02103, EC 1.17.1.4). Catalysed by xanthine dehydrogenase small subunit: xdhA; xanthine dehydrogenase large subunit: xdhB.

[Reaction sequence 3]
1. IMP => Xanthosine 5'-phosphate. IMP + NAD+ + H2O <=> Xanthosine 5'-phosphate + NADH + H+ (R01130, EC 1.1.1.205). Catalysed by IMP dehydrogenase: guaB (DO78_2248).
2. Xanthosine 5'-phosphate => GMP. ATP + Xanthosine 5'-phosphate + Ammonia <=> AMP + Diphosphate + GMP (R01230, EC 6.3.5.2). Catalysed by GMP synthase (glutamine-hydrolysing): guaA (DO78_2257). Alternatively: ATP + Xanthosine 5'-phosphate + L-Glutamine + H2O <=> AMP + Diphosphate + GMP + L-Glutamate (R01231, EC 6.3.5.2). Catalysed by GMP synthase (glutamine-hydrolysing): guaA.
3. GMP <=> GDP. ATP + GMP <=> ADP + GDP (R00332, EC 2.7.4.8). Catalysed by guanylate kinase: gmk (DO78_403).
4. GDP <=> GTP. ATP + GDP <=> ADP + GTP (R00330, EC 2.7.4.6). Catalysed by nucleoside-diphosphate kinase: DO78_618.

[Reaction sequence 4]
1. IMP => N6-(1,2-Dicarboxyethyl)-AMP. GTP + IMP + L-Aspartate <=> GDP + Orthophosphate + N6-(1,2-Dicarboxyethyl)-AMP (R01135, EC 6.3.4.4). Catalysed by adenylosuccinate synthase: purA (DO78_1554).
2. N6-(1,2-Dicarboxyethyl)-AMP => AMP. N6-(1,2-Dicarboxyethyl)-AMP <=> Fumarate + AMP (R01083, EC 4.3.2.2). Catalysed by adenylosuccinate lyase: purB.
3. AMP <=> ADP. ATP + AMP <=> 2 ADP (R00127, EC 2.7.4.3). Catalysed by adenylate kinase: DO78_1116, DO78_647.
4. ADP <=> ATP. ATP + NDP <=> ADP + Nucleoside triphosphate (R00331, EC 2.7.4.6). Catalysed by nucleoside-diphosphate kinase: DO78_618.

[Reaction sequence 5]
1. ADP => dADP. dADP + Thioredoxin disulfide + H2O <=> Thioredoxin + ADP (R02017, EC 1.17.4.1). Catalysed by ribonucleoside-diphosphate reductase alpha chain: DO78_2217, DO78_953; ribonucleoside-diphosphate reductase beta chain: DO78_2218.
2. dADP <=> dATP. ATP + dADP <=> ADP + dATP (R01137, EC 2.7.4.6). Catalysed by nucleoside-diphosphate kinase: DO78_618.
3. New starting compound: GDP => dGDP. dGDP + Thioredoxin disulfide + H2O <=> GDP + Thioredoxin (R02019, EC 1.17.4.1). Catalysed by ribonucleoside-diphosphate reductase alpha chain: DO78_2217, DO78_953; ribonucleoside-diphosphate reductase beta chain: DO78_2218.
4. dGDP <=> dGTP. ATP + dGDP <=> ADP + dGTP (R01857, EC 2.7.4.6). Catalysed by nucleoside-diphosphate kinase: DO78_618.
5. New starting compound: CDP => dCDP. dCDP + Thioredoxin disulfide + H2O <=> Thioredoxin + CDP (R02024, EC 1.17.4.1). Catalysed by ribonucleoside-diphosphate reductase alpha chain: DO78_2217, DO78_953; ribonucleoside-diphosphate reductase beta chain: DO78_2218.
6. dCDP => dCTP. ATP + dCDP <=> ADP + dCTP (R02326, EC 2.7.4.6). Catalysed by nucleoside-diphosphate kinase: DO78_618.
7. New starting compound: UDP => dUDP. dUDP + Thioredoxin disulfide + H2O <=> Thioredoxin + UDP (R02018, EC 1.17.4.1). Catalysed by ribonucleoside-diphosphate reductase alpha chain: DO78_2217, DO78_953; ribonucleoside-diphosphate reductase beta chain: DO78_2218.
8. dUDP => dUTP. ATP + dUDP <=> ADP + dUTP (R02331, EC 2.7.4.6). Catalysed by nucleoside-diphosphate kinase: DO78_618.

[Reaction sequence 6]
1. GMP => Guanosine. GMP + H2O <=> Guanosine + Orthophosphate (R01227, EC 3.1.3.5). Catalysed by 5'/3'-nucleotidase: surE.
2. Guanosine <=> Guanine. Guanosine + Orthophosphate <=> Guanine + alpha-D-Ribose 1-phosphate (R02147, EC 2.4.2.1). Catalysed by purine-nucleoside/S-methyl-5'-thioadenosine phosphorylase / adenosine deaminase: DO78_1407.
3. Guanine => Xanthine. Guanine + H2O <=> Xanthine + Ammonia (R01676, EC 3.5.4.3). Catalysed by guanine deaminase: guaD (DO78_306).
4. Xanthine => Urate. Reaction R02103 (xdhA, xdhB), as in step 7 of reaction sequence 2.

[Further reactions]
  5-Hydroxyisourate => 5-Hydroxy-2-oxo-4-ureido-2,5-dihydro-1H-imidazole-5-carboxylate. 5-Hydroxyisourate + H2O <=> 5-Hydroxy-2-oxo-4-ureido-2,5-dihydro-1H-imidazole-5-carboxylate (R06601, EC 3.5.2.17). Catalysed by 5-hydroxyisourate hydrolase: uraH (DO78_445).
  (S)-Allantoin <=> Allantoate. (S)-Allantoin + H2O <=> Allantoate (R02425, EC 3.5.2.5). Catalysed by allantoinase: uraD (DO78_299).
  D-Ribose 5-phosphate => 5-Phospho-alpha-D-ribose 1-diphosphate. ATP + D-Ribose 5-phosphate <=> AMP + 5-Phospho-alpha-D-ribose 1-diphosphate (R01049, EC 2.7.6.1). Catalysed by ribose-phosphate pyrophosphokinase: prs (DO78_1410).
  1-(5'-Phosphoribosyl)-5-amino-4-imidazolecarboxamide <=> 5-Amino-4-imidazolecarboxyamide. 1-(5'-Phosphoribosyl)-5-amino-4-imidazolecarboxamide + Diphosphate <=> 5-Amino-4-imidazolecarboxyamide + 5-Phospho-alpha-D-ribose 1-diphosphate (R04378, EC 2.4.2.7). Catalysed by adenine phosphoribosyltransferase: apt (DO78_1417).
  AMP => Adenine. AMP + H2O <=> Adenine + D-Ribose 5-phosphate (R00182, EC 3.2.2.4). Catalysed by AMP nucleosidase: amn (DO78_556).
  Adenine => Hypoxanthine. Adenine + H2O <=> Hypoxanthine + Ammonia (R01244, EC 3.5.4.2). Catalysed by adenine deaminase: ade (DO78_2495).
  Hypoxanthine => IMP. IMP + Diphosphate <=> Hypoxanthine + 5-Phospho-alpha-D-ribose 1-diphosphate (R01132, EC 2.4.2.8). Catalysed by hypoxanthine phosphoribosyltransferase: hpt (DO78_1825).
  dAMP <=> dADP. ATP + dAMP <=> ADP + dADP (R01547, EC 2.7.4.3). Catalysed by adenylate kinase: DO78_1116, DO78_647.
  dAMP <=> Deoxyadenosine. dAMP + H2O <=> Deoxyadenosine + Orthophosphate (R02088, EC 3.1.3.5, 3.1.3.89). Catalysed by 5'/3'-nucleotidase: surE; 5'-nucleotidase: DO78_592.
  AMP <=> Adenine. AMP + Diphosphate <=> Adenine + 5-Phospho-alpha-D-ribose 1-diphosphate (R00190, EC 2.4.2.7). Catalysed by adenine phosphoribosyltransferase: apt.
  Adenosine <=> Adenine. Adenosine + Orthophosphate <=> Adenine + alpha-D-Ribose 1-phosphate (R01561, EC 2.4.2.1). Catalysed by purine-nucleoside/S-methyl-5'-thioadenosine phosphorylase / adenosine deaminase: DO78_1407.
  Xanthine => Xanthosine 5'-phosphate. Xanthosine 5'-phosphate + Diphosphate <=> Xanthine + 5-Phospho-alpha-D-ribose 1-diphosphate (R02142, EC 2.4.2.22, 2.4.2.8). Catalysed by hypoxanthine phosphoribosyltransferase: hpt; xanthine phosphoribosyltransferase: DO78_955.
  Xanthosine 5'-phosphate => Xanthosine. Xanthosine 5'-phosphate + H2O <=> Xanthosine + Orthophosphate (R02719, EC 3.1.3.5). Catalysed by 5'/3'-nucleotidase: surE.
  (S)-Ureidoglycine => (S)-Ureidoglycolate. (S)-Ureidoglycine + H2O <=> (S)-Ureidoglycolate + Ammonia (R05554, EC 3.5.3.26). Catalysed by (S)-ureidoglycine aminohydrolase: DO78_298.
  (S)-Ureidoglycolate <=> Urea + Glyoxylate. (S)-Ureidoglycolate <=> Glyoxylate + Urea (R00776, EC 4.3.2.3). Catalysed by ureidoglycolate lyase: DO78_444.
  Urea => HCO3- + Ammonia. Urea + 2 H2O <=> HCO3- + 2 Ammonia (R13420, EC 3.5.1.5). Catalysed by urease subunit alpha: ureC (DO78_227), ureC (DO78_1253); urease subunit beta: ureB1 (DO78_226), ureB (DO78_1252); urease subunit gamma: ureA1 (DO78_224), ureA (DO78_1251).
  ATP => AMP. ATP + H2O <=> AMP + Diphosphate (R00087, EC 3.6.1.9). Catalysed by nucleoside triphosphate diphosphatase: DO78_978.
  Guanine => GMP. GMP + Diphosphate <=> Guanine + 5-Phospho-alpha-D-ribose 1-diphosphate (R01229, EC 2.4.2.22, 2.4.2.8). Catalysed by hypoxanthine phosphoribosyltransferase: hpt; xanthine phosphoribosyltransferase: DO78_955.
  dGTP => dGMP. dGTP + H2O <=> dGMP + Diphosphate (R01855, EC 3.6.1.-). Catalysed by XTP/dITP diphosphohydrolase: rdgB (DO78_102).
  dGMP <=> Deoxyguanosine. dGMP + H2O <=> Deoxyguanosine + Orthophosphate (R01968, EC 3.1.3.5, 3.1.3.89). Catalysed by 5'/3'-nucleotidase: surE; 5'-nucleotidase: DO78_592.
  dGMP <=> dGDP. ATP + dGMP <=> ADP + dGDP (R02090, EC 2.7.4.8). Catalysed by guanylate kinase: gmk.
  N6-Succino-2-amino-2'-deoxyadenylate => dZMP. N6-Succino-2-amino-2'-deoxyadenylate <=> dZMP + Fumarate (R12851, EC 4.3.2.2). Catalysed by adenylosuccinate lyase: purB.
  dZMP => dZDP. dZMP + ATP <=> dZDP + ADP (R12852, EC 2.7.4.8). Catalysed by guanylate kinase: gmk.
  dZDP => dZTP. dZDP + ATP <=> dZTP + ADP (R12853, EC 2.7.4.6). Catalysed by nucleoside-diphosphate kinase: DO78_618.
  dGTP => Deoxyguanosine. dGTP + H2O <=> Deoxyguanosine + Triphosphate (R01856, EC 3.1.5.1). Catalysed by dGTPase: dgt (DO78_791).
  GTP => GMP. GTP + H2O <=> GMP + Diphosphate (R00426, EC 3.6.1.9). Catalysed by nucleoside triphosphate diphosphatase: DO78_978.
  GTP => Guanosine 3'-diphosphate 5'-triphosphate. ATP + GTP <=> AMP + Guanosine 3'-diphosphate 5'-triphosphate (R00429, EC 2.7.6.5). Catalysed by GTP diphosphokinase / guanosine-3',5'-bis(diphosphate) 3'-diphosphatase: rsh (DO78_579).
  Guanosine 3'-diphosphate 5'-triphosphate <=> Guanosine 3',5'-bis(diphosphate). Guanosine 3'-diphosphate 5'-triphosphate + H2O <=> Guanosine 3',5'-bis(diphosphate) + Orthophosphate (R03409, EC 3.6.1.11, 3.6.1.40). Catalysed by exopolyphosphatase / guanosine-5'-triphosphate,3'-diphosphate pyrophosphatase: DO78_2522, ppx (DO78_675).
  Guanosine 3',5'-bis(diphosphate) <=> GDP. Guanosine 3',5'-bis(diphosphate) + H2O <=> GDP + Diphosphate (R00336, EC 3.1.7.2). Catalysed by GTP diphosphokinase / guanosine-3',5'-bis(diphosphate) 3'-diphosphatase: rsh.
  IDP <=> ITP. ATP + IDP <=> ADP + ITP (R00722, EC 2.7.4.6). Catalysed by nucleoside-diphosphate kinase: DO78_618.
  ITP => IMP. ITP + H2O <=> IMP + Diphosphate (R00720, EC 3.6.1.66). Catalysed by XTP/dITP diphosphohydrolase: rdgB; nucleoside triphosphate diphosphatase: DO78_978.
  alpha-D-Ribose 1-phosphate <=> D-Ribose 5-phosphate (R01057, EC 5.4.2.2). Catalysed by phosphoglucomutase: pgm (DO78_2074).
  XTP => Xanthosine 5'-phosphate. XTP + H2O <=> Xanthosine 5'-phosphate + Diphosphate (R02720, EC 3.6.1.66). Catalysed by XTP/dITP diphosphohydrolase: rdgB.
  dIDP <=> dITP. ATP + dIDP <=> ADP + dITP (R03530, EC 2.7.4.6). Catalysed by nucleoside-diphosphate kinase: DO78_618.
  dITP => 2'-Deoxyinosine 5'-phosphate. dITP + H2O <=> 2'-Deoxyinosine 5'-phosphate + Diphosphate (R03531, EC 3.6.1.66). Catalysed by XTP/dITP diphosphohydrolase: rdgB.
  2',3'-Cyclic AMP => 3'-AMP. 2',3'-Cyclic AMP + H2O <=> 3'-AMP (R03537, EC 3.1.4.16). Catalysed by 2',3'-cyclic-nucleotide 2'-phosphodiesterase: DO78_1589.
  3'-AMP => Adenosine. 3'-AMP + H2O <=> Adenosine + Orthophosphate (R01562, EC 3.1.3.6). Catalysed by 5'/3'-nucleotidase: surE.
  2',3'-Cyclic GMP => Guanosine 3'-phosphate. 2',3'-Cyclic GMP + H2O <=> Guanosine 3'-phosphate (R05135, EC 3.1.4.16). Catalysed by 2',3'-cyclic-nucleotide 2'-phosphodiesterase: DO78_1589.
  Guanosine 3'-phosphate => Guanosine. Guanosine 3'-phosphate + H2O <=> Guanosine + Orthophosphate (R02148, EC 3.1.3.6). Catalysed by 5'/3'-nucleotidase: surE.
  Sulfate => Adenylyl sulfate. ATP + Sulfate <=> Diphosphate + Adenylyl sulfate (R00529, EC 2.7.7.4). Catalysed by bifunctional enzyme CysN/CysC: cysC (DO78_120); sulfate adenylyltransferase subunit 2: cysD (DO78_119).
  Adenylyl sulfate => 3'-Phosphoadenylyl sulfate. ATP + Adenylyl sulfate <=> ADP + 3'-Phosphoadenylyl sulfate (R00509, EC 2.7.1.25). Catalysed by bifunctional enzyme CysN/CysC: cysC.

Name of this pathway: Purine metabolism - Brucella abortus NCTC 10505
KEGG pathway babc00230
Class: Metabolism > Nucleotide metabolism

[Modules complete in this genome]
  De novo purine biosynthesis, PRPP + glutamine => IMP (M00048)
  Adenine ribonucleotide biosynthesis, IMP => ADP,ATP (M00049)
  Guanine ribonucleotide biosynthesis, IMP => GDP,GTP (M00050)
  Deoxyribonucleotide biosynthesis, ADP/GDP/CDP/UDP => dATP/dGTP/dCTP/dUTP (M00053)
  PRPP biosynthesis, ribose-5P => PRPP (M00005)
  Guanine ribonucleotide degradation, GMP => Urate (M00959)
  Adenine ribonucleotide degradation, AMP => Urate (M00958)
